2775506928_genes (wtscott31/megasphaera-mjr8396c-gem): S-methyl-5-thio-alpha-D-ribose 1-phosphate degradation II
Organism: an organism or community that the file does not name
5 reactions and 5 genes.

1. O-acetyl-L-homoserine:methanethiol 3-amino-3-carboxypropyltransferase (rxn00453_c0), EC 2.5.1.49
   MTTL + O-Acetyl-L-homoserine -> H+ + L-Methionine + Acetate  (cytosol)
   Genes: 2776382424 or 2776383406

2. O-acetyl-L-homoserine:hydrogen sulfide S-(3-amino-3-carboxypropyl)transferase (rxn00952_c0), EC 2.5.1.49
   O-Acetyl-L-homoserine + H2S -> Homocysteine + Acetate  (cytosol)
   Genes: 2776382424 or 2776383406

3. 5-Methylthio-5-deoxy-D-ribose-1-phosphate ketol-isomerase (rxn03057_c0), EC 5.3.1.23
   methylthioribose-1-phosphate <-> methylthioribulose-1-phosphate  (cytosol)
   Genes: 2776382874

4. O3-acetyl-L-serine:thiosulfate 2-amino-2-carboxyethyltransferase (reducing, L-cysteine-forming) (rxn05733_c0), EC 2.5.1.49
   O-Acetyl-L-serine + H2S2O3 + trdrd -> H+ + Acetate + L-Cysteine + Sulfite + trdox  (cytosol)
   Genes: 2776382424 or 2776382536 or 2776383001 or 2776383406

5. S-methyl-5-thioribose-1-phosphate isomerase (rxn39251_c0), EC 5.3.1.23
   5-Deoxyribose-1-phosphate <-> 5-deoxy-D-ribulose-1-phosphate-c0  (cytosol)
   Genes: 2776382874